A KEGG organism pathway
Organism: Campylobacter lari CCUG 22395 (Prokaryotes > Bacteria > Campylobacterota > Campylobacter) (part 1 of 4)
The steps and any description are KEGG's general ones. This genome's genes are matched to them by orthology.

Reaction sequence 1
1) Pyruvate <=> (S)-2-Acetolactate. (S)-2-Acetolactate + CO2 <=> 2 Pyruvate (R00226, EC 2.2.1.6). Catalysed by acetolactate synthase I/II/III large subunit: ilvI (UPTC4110_0832); acetolactate synthase I/III small subunit: ilvH (UPTC4110_0831).
2) (S)-2-Acetolactate <=> 3-Hydroxy-3-methyl-2-oxobutanoic acid (R05071, EC 1.1.1.86). Catalysed by ketol-acid reductoisomerase: ilvC (UPTC4110_0925).
3) 3-Hydroxy-3-methyl-2-oxobutanoic acid => (R)-2,3-Dihydroxy-3-methylbutanoate. (R)-2,3-Dihydroxy-3-methylbutanoate + NADP+ <=> 3-Hydroxy-3-methyl-2-oxobutanoic acid + NADPH + H+ (R04440, EC 1.1.1.86). Catalysed by ketol-acid reductoisomerase: ilvC.
* Alternative to steps 2-3: (S)-2-Acetolactate => (R)-2,3-Dihydroxy-3-methylbutanoate. (R)-2,3-Dihydroxy-3-methylbutanoate + NADP+ <=> (S)-2-Acetolactate + NADPH + H+ (R04439, EC 1.1.1.86). Catalysed by ketol-acid reductoisomerase: ilvC.
4) (R)-2,3-Dihydroxy-3-methylbutanoate <=> 3-Methyl-2-oxobutanoic acid. (R)-2,3-Dihydroxy-3-methylbutanoate <=> 3-Methyl-2-oxobutanoic acid + H2O (R04441, EC 4.2.1.9). Catalysed by dihydroxy-acid dehydratase: ilvD (UPTC4110_1516).
5) 3-Methyl-2-oxobutanoic acid <=> L-Valine. L-Valine + 2-Oxoglutarate <=> 3-Methyl-2-oxobutanoic acid + L-Glutamate (R01214, EC 2.6.1.42). Catalysed by branched-chain amino acid aminotransferase: ilvE (UPTC4110_1382).
6) New starting compound: 2-Oxobutanoate <=> (S)-2-Aceto-2-hydroxybutanoate. Pyruvate + 2-Oxobutanoate <=> (S)-2-Aceto-2-hydroxybutanoate + CO2 (R08648, EC 2.2.1.6). Catalysed by acetolactate synthase I/II/III large subunit: ilvI; acetolactate synthase I/III small subunit: ilvH.
7) (S)-2-Aceto-2-hydroxybutanoate <=> (R)-3-Hydroxy-3-methyl-2-oxopentanoate (R05069, EC 1.1.1.86). Catalysed by ketol-acid reductoisomerase: ilvC.
8) (R)-3-Hydroxy-3-methyl-2-oxopentanoate => (R)-2,3-Dihydroxy-3-methylpentanoate. (R)-2,3-Dihydroxy-3-methylpentanoate + NADP+ <=> (R)-3-Hydroxy-3-methyl-2-oxopentanoate + NADPH + H+ (R05068, EC 1.1.1.86). Catalysed by ketol-acid reductoisomerase: ilvC.
9) (R)-2,3-Dihydroxy-3-methylpentanoate <=> (S)-3-Methyl-2-oxopentanoic acid. (R)-2,3-Dihydroxy-3-methylpentanoate <=> (S)-3-Methyl-2-oxopentanoic acid + H2O (R05070, EC 4.2.1.9). Catalysed by dihydroxy-acid dehydratase: ilvD.
10) (S)-3-Methyl-2-oxopentanoic acid <=> L-Isoleucine. L-Isoleucine + 2-Oxoglutarate <=> (S)-3-Methyl-2-oxopentanoic acid + L-Glutamate (R02199, EC 2.6.1.42). Catalysed by branched-chain amino acid aminotransferase: ilvE.

Reaction sequence 2
1) 5-Phospho-alpha-D-ribose 1-diphosphate <=> 1-(5-Phospho-D-ribosyl)-ATP. 1-(5-Phospho-D-ribosyl)-ATP + Diphosphate <=> ATP + 5-Phospho-alpha-D-ribose 1-diphosphate (R01071, EC 2.4.2.17). Catalysed by ATP phosphoribosyltransferase: hisG(L) (UPTC4110_0100).
2) 1-(5-Phospho-D-ribosyl)-ATP <=> Phosphoribosyl-AMP. 1-(5-Phospho-D-ribosyl)-ATP + H2O <=> Phosphoribosyl-AMP + Diphosphate (R04035, EC 3.6.1.31). Catalysed by phosphoribosyl-AMP cyclohydrolase / phosphoribosyl-ATP pyrophosphohydrolase: hisIE (UPTC4110_0106).
3) Phosphoribosyl-AMP <=> 5-(5-Phospho-D-ribosylaminoformimino)-1-(5-phosphoribosyl)-imidazole-4-carboxamide. Phosphoribosyl-AMP + H2O <=> 5-(5-Phospho-D-ribosylaminoformimino)-1-(5-phosphoribosyl)-imidazole-4-carboxamide (R04037, EC 3.5.4.19). Catalysed by phosphoribosyl-AMP cyclohydrolase / phosphoribosyl-ATP pyrophosphohydrolase: hisIE.
4) 5-(5-Phospho-D-ribosylaminoformimino)-1-(5-phosphoribosyl)-imidazole-4-carboxamide <=> N-(5'-Phospho-D-1'-ribulosylformimino)-5-amino-1-(5''-phospho-D-ribosyl)-4-imidazolecarboxamide (R04640, EC 5.3.1.16). Catalysed by phosphoribosylformimino-5-aminoimidazole carboxamide ribotide isomerase: hisA (UPTC4110_0104).
5) N-(5'-Phospho-D-1'-ribulosylformimino)-5-amino-1-(5''-phospho-D-ribosyl)-4-imidazolecarboxamide <=> D-erythro-1-(Imidazol-4-yl)glycerol 3-phosphate. N-(5'-Phospho-D-1'-ribulosylformimino)-5-amino-1-(5''-phospho-D-ribosyl)-4-imidazolecarboxamide + L-Glutamine <=> D-erythro-1-(Imidazol-4-yl)glycerol 3-phosphate + 1-(5'-Phosphoribosyl)-5-amino-4-imidazolecarboxamide + L-Glutamate (R04558, EC 4.3.2.10). Catalysed by imidazole glycerol-phosphate synthase subunit HisF: hisF (UPTC4110_0105), UPTC4110_1302; imidazole glycerol-phosphate synthase subunit HisH: hisH (UPTC4110_0103), UPTC4110_1303.
6) D-erythro-1-(Imidazol-4-yl)glycerol 3-phosphate <=> 3-(Imidazol-4-yl)-2-oxopropyl phosphate. D-erythro-1-(Imidazol-4-yl)glycerol 3-phosphate <=> 3-(Imidazol-4-yl)-2-oxopropyl phosphate + H2O (R03457, EC 4.2.1.19). Catalysed by imidazoleglycerol-phosphate dehydratase / histidinol-phosphatase: hisBJ (UPTC4110_0102).
7) 3-(Imidazol-4-yl)-2-oxopropyl phosphate <=> L-Histidinol phosphate. L-Histidinol phosphate + 2-Oxoglutarate <=> 3-(Imidazol-4-yl)-2-oxopropyl phosphate + L-Glutamate (R03243, EC 2.6.1.9). Catalysed by histidinol-phosphate aminotransferase: hisC (UPTC4110_1332).
8) L-Histidinol phosphate <=> L-Histidinol. L-Histidinol phosphate + H2O <=> L-Histidinol + Orthophosphate (R03013, EC 3.1.3.15). Catalysed by imidazoleglycerol-phosphate dehydratase / histidinol-phosphatase: hisBJ.
9) L-Histidinol <=> L-Histidinal. L-Histidinol + NAD+ <=> L-Histidinal + NADH + H+ (R03012, EC 1.1.1.23). Catalysed by histidinol dehydrogenase: hisD (UPTC4110_0101).
10) L-Histidinal <=> L-Histidine. L-Histidinal + H2O + NAD+ <=> L-Histidine + NADH + H+ (R01163, EC 1.1.1.23). Catalysed by histidinol dehydrogenase: hisD.

Reaction sequence 3
1) L-Glutamate <=> L-Glutamyl-tRNA(Glu). tRNA(Glu) + L-Glutamate + ATP <=> L-Glutamyl-tRNA(Glu) + Diphosphate + AMP (R05578, EC 6.1.1.17, 6.1.1.24). Catalysed by glutamyl-tRNA synthetase: gltX2 (UPTC4110_1279); nondiscriminating glutamyl-tRNA synthetase: gltX1 (UPTC4110_0735).
2) L-Glutamyl-tRNA(Glu) <=> (S)-4-Amino-5-oxopentanoate. L-Glutamyl-tRNA(Glu) + NADPH + H+ <=> (S)-4-Amino-5-oxopentanoate + tRNA(Glu) + NADP+ (R04109, EC 1.2.1.70). Catalysed by glutamyl-tRNA reductase: hemA (UPTC4110_0790).
3) (S)-4-Amino-5-oxopentanoate <=> 5-Aminolevulinate. 5-Aminolevulinate <=> (S)-4-Amino-5-oxopentanoate (R02272, EC 5.4.3.8). Catalysed by glutamate-1-semialdehyde 2,1-aminomutase: hemL (UPTC4110_0588).
4) 5-Aminolevulinate <=> Porphobilinogen. 2 5-Aminolevulinate <=> Porphobilinogen + 2 H2O (R00036, EC 4.2.1.24). Catalysed by porphobilinogen synthase: hemB (UPTC4110_1112).
5) Porphobilinogen <=> Hydroxymethylbilane. 4 Porphobilinogen + H2O <=> Hydroxymethylbilane + 4 Ammonia (R00084, EC 2.5.1.61). Catalysed by hydroxymethylbilane synthase: hemC (UPTC4110_0787).
6) Hydroxymethylbilane <=> Uroporphyrinogen III. Hydroxymethylbilane <=> Uroporphyrinogen III + H2O (R03165, EC 4.2.1.75). Catalysed by uroporphyrinogen-III synthase: hemD (UPTC4110_1103).
7) Uroporphyrinogen III <=> Coproporphyrinogen III. Uroporphyrinogen III <=> Coproporphyrinogen III + 4 CO2 (R03197, EC 4.1.1.37). Catalysed by uroporphyrinogen decarboxylase: hemE (UPTC4110_0535).
8) Coproporphyrinogen III <=> Protoporphyrinogen IX. Coproporphyrinogen III + 2 S-Adenosyl-L-methionine <=> Protoporphyrinogen IX + 2 CO2 + 2 L-Methionine + 2 5'-Deoxyadenosine (R06895, EC 1.3.98.3). Catalysed by oxygen-independent coproporphyrinogen III oxidase: hemN2 (UPTC4110_1114).
9) Protoporphyrinogen IX <=> Protoporphyrin. Protoporphyrinogen IX + 3 Acceptor <=> Protoporphyrin + 3 Reduced acceptor (R12605, EC 1.3.99.-). Catalysed by protoporphyrinogen IX oxidase: UPTC4110_1539.
10) Protoporphyrin <=> Heme. Protoporphyrin + Fe2+ <=> Heme + 2 H+ (R00310, EC 4.98.1.1). Catalysed by protoporphyrin/coproporphyrin ferrochelatase: hemH (UPTC4110_1048).

Reaction sequence 4
1) ADP <=> dADP. dADP + Thioredoxin disulfide + H2O <=> Thioredoxin + ADP (R02017, EC 1.17.4.1). Catalysed by ribonucleoside-diphosphate reductase alpha chain: nrdA (UPTC4110_0028); ribonucleoside-diphosphate reductase beta chain: nrdB (UPTC4110_1483).
2) dADP <=> dATP. ATP + dADP <=> ADP + dATP (R01137, EC 2.7.4.6). Catalysed by nucleoside-diphosphate kinase: ndk (UPTC4110_1310).
3) New starting compound: GDP <=> dGDP. dGDP + Thioredoxin disulfide + H2O <=> GDP + Thioredoxin (R02019, EC 1.17.4.1). Catalysed by ribonucleoside-diphosphate reductase alpha chain: nrdA; ribonucleoside-diphosphate reductase beta chain: nrdB.
4) dGDP <=> dGTP. ATP + dGDP <=> ADP + dGTP (R01857, EC 2.7.4.6). Catalysed by nucleoside-diphosphate kinase: ndk.
5) New starting compound: CDP <=> dCDP. dCDP + Thioredoxin disulfide + H2O <=> Thioredoxin + CDP (R02024, EC 1.17.4.1). Catalysed by ribonucleoside-diphosphate reductase alpha chain: nrdA; ribonucleoside-diphosphate reductase beta chain: nrdB.
6) dCDP <=> dCTP. ATP + dCDP <=> ADP + dCTP (R02326, EC 2.7.4.6). Catalysed by nucleoside-diphosphate kinase: ndk.
7) New starting compound: UDP <=> dUDP. dUDP + Thioredoxin disulfide + H2O <=> Thioredoxin + UDP (R02018, EC 1.17.4.1). Catalysed by ribonucleoside-diphosphate reductase alpha chain: nrdA; ribonucleoside-diphosphate reductase beta chain: nrdB.
8) dUDP <=> dUTP. ATP + dUDP <=> ADP + dUTP (R02331, EC 2.7.4.6). Catalysed by nucleoside-diphosphate kinase: ndk.

Reaction sequence 5
1) Oxaloacetate <=> Phosphoenolpyruvate. ATP + Oxaloacetate <=> ADP + Phosphoenolpyruvate + CO2 (R00341, EC 4.1.1.49). Catalysed by phosphoenolpyruvate carboxykinase (ATP): pckA (UPTC4110_1183).
2) Phosphoenolpyruvate <=> 2-Phospho-D-glycerate. 2-Phospho-D-glycerate <=> Phosphoenolpyruvate + H2O (R00658, EC 4.2.1.11). Catalysed by enolase 1/2/3: eno (UPTC4110_0152).
3) 2-Phospho-D-glycerate <=> 3-Phospho-D-glycerate (R01518, EC 5.4.2.12). Catalysed by 2,3-bisphosphoglycerate-independent phosphoglycerate mutase: pgm (UPTC4110_0274).
4) 3-Phospho-D-glycerate <=> 3-Phospho-D-glyceroyl phosphate. ATP + 3-Phospho-D-glycerate <=> ADP + 3-Phospho-D-glyceroyl phosphate (R01512, EC 2.7.2.3). Catalysed by phosphoglycerate kinase: pgk (UPTC4110_0412).
5) 3-Phospho-D-glyceroyl phosphate <=> D-Glyceraldehyde 3-phosphate. D-Glyceraldehyde 3-phosphate + Orthophosphate + NAD+ <=> 3-Phospho-D-glyceroyl phosphate + NADH + H+ (R01061, EC 1.2.1.12). Catalysed by glyceraldehyde 3-phosphate dehydrogenase (phosphorylating): gapA (UPTC4110_0413).
6) D-Glyceraldehyde 3-phosphate <=> Glycerone phosphate (R01015, EC 5.3.1.1). Catalysed by triosephosphate isomerase (TIM): tpiA (UPTC4110_0411).
7) Glycerone phosphate + D-Glyceraldehyde 3-phosphate <=> D-Fructose 1,6-bisphosphate. D-Fructose 1,6-bisphosphate <=> Glycerone phosphate + D-Glyceraldehyde 3-phosphate (R01068, EC 4.1.2.13). Catalysed by fructose-bisphosphate aldolase, class II: fbaA (UPTC4110_0888).
8) D-Fructose 1,6-bisphosphate <=> D-Fructose 6-phosphate. D-Fructose 1,6-bisphosphate + H2O <=> D-Fructose 6-phosphate + Orthophosphate (R00762, EC 3.1.3.11). Catalysed by fructose-1,6-bisphosphatase I: fbp (UPTC4110_0740).

Reaction sequence 6
1) GTP <=> Formamidopyrimidine nucleoside triphosphate. GTP + H2O <=> Formamidopyrimidine nucleoside triphosphate (R00428, EC 3.5.4.16). Catalysed by GTP cyclohydrolase IA: folE (UPTC4110_1453); GTP cyclohydrolase I: UPTC4110_0978.
2) Formamidopyrimidine nucleoside triphosphate <=> 2,5-Diaminopyrimidine nucleoside triphosphate. Formamidopyrimidine nucleoside triphosphate + H2O <=> 2,5-Diaminopyrimidine nucleoside triphosphate + Formate (R05046, EC 3.5.4.16). Catalysed by GTP cyclohydrolase IA: folE; GTP cyclohydrolase I: UPTC4110_0978.
3) 2,5-Diaminopyrimidine nucleoside triphosphate <=> 2,5-Diamino-6-(5'-triphosphoryl-3',4'-trihydroxy-2'-oxopentyl)-amino-4-oxopyrimidine (R05048, EC 3.5.4.16). Catalysed by GTP cyclohydrolase IA: folE; GTP cyclohydrolase I: UPTC4110_0978.
4) 2,5-Diamino-6-(5'-triphosphoryl-3',4'-trihydroxy-2'-oxopentyl)-amino-4-oxopyrimidine <=> 7,8-Dihydroneopterin 3'-triphosphate. 7,8-Dihydroneopterin 3'-triphosphate + H2O <=> 2,5-Diamino-6-(5'-triphosphoryl-3',4'-trihydroxy-2'-oxopentyl)-amino-4-oxopyrimidine (R04639, EC 3.5.4.16). Catalysed by GTP cyclohydrolase IA: folE; GTP cyclohydrolase I: UPTC4110_0978.
5) 7,8-Dihydroneopterin 3'-triphosphate <=> 6-Carboxy-5,6,7,8-tetrahydropterin. 7,8-Dihydroneopterin 3'-triphosphate + H2O <=> 6-Carboxy-5,6,7,8-tetrahydropterin + Acetaldehyde + Triphosphate (R09959, EC 4.1.2.50). Catalysed by 6-pyruvoyltetrahydropterin/6-carboxytetrahydropterin synthase: queD (UPTC4110_1402).
6) 6-Carboxy-5,6,7,8-tetrahydropterin <=> 7-Carboxy-7-carbaguanine. 6-Carboxy-5,6,7,8-tetrahydropterin <=> 7-Carboxy-7-carbaguanine + Ammonia (R10002, EC 4.3.99.3). Catalysed by 7-carboxy-7-deazaguanine synthase: queE (UPTC4110_1403).
7) 7-Carboxy-7-carbaguanine <=> 7-Cyano-7-carbaguanine. 2 ATP + Ammonia + 7-Carboxy-7-carbaguanine <=> 2 AMP + 2 Diphosphate + 7-Cyano-7-carbaguanine (R09978, EC 6.3.4.20). Catalysed by 7-cyano-7-deazaguanine synthase: queC (UPTC4110_0746).
8) 7-Cyano-7-carbaguanine <=> 7-Aminomethyl-7-carbaguanine. 7-Aminomethyl-7-carbaguanine + 2 NADP+ <=> 7-Cyano-7-carbaguanine + 2 NADPH + 2 H+ (R07605, EC 1.7.1.13). Catalysed by 7-cyano-7-deazaguanine reductase: queF (UPTC4110_0011).

Reaction sequence 7
1) Phosphoenolpyruvate + D-Erythrose 4-phosphate <=> 2-Dehydro-3-deoxy-D-arabino-heptonate 7-phosphate. Phosphoenolpyruvate + D-Erythrose 4-phosphate + H2O <=> 2-Dehydro-3-deoxy-D-arabino-heptonate 7-phosphate + Orthophosphate (R01826, EC 2.5.1.54). Catalysed by 3-deoxy-7-phosphoheptulonate synthase: aroG (UPTC4110_0967).
2) 2-Dehydro-3-deoxy-D-arabino-heptonate 7-phosphate <=> 3-Dehydroquinate. 2-Dehydro-3-deoxy-D-arabino-heptonate 7-phosphate <=> 3-Dehydroquinate + Orthophosphate (R03083, EC 4.2.3.4). Catalysed by 3-dehydroquinate synthase: aroB (UPTC4110_0714).
3) 3-Dehydroquinate <=> 3-Dehydroshikimate. 3-Dehydroquinate <=> 3-Dehydroshikimate + H2O (R03084, EC 4.2.1.10). Catalysed by 3-dehydroquinate dehydratase II: aroD (UPTC4110_0230).
4) 3-Dehydroshikimate <=> Shikimate. Shikimate + NADP+ <=> 3-Dehydroshikimate + NADPH + H+ (R02413, EC 1.1.1.25). Catalysed by shikimate dehydrogenase: aroE (UPTC4110_0495).
5) Shikimate <=> Shikimate 3-phosphate. ATP + Shikimate <=> ADP + Shikimate 3-phosphate (R02412, EC 2.7.1.71). Catalysed by shikimate kinase: aroK (UPTC4110_0541).
6) Shikimate 3-phosphate <=> 5-O-(1-Carboxyvinyl)-3-phosphoshikimate. Phosphoenolpyruvate + Shikimate 3-phosphate <=> Orthophosphate + 5-O-(1-Carboxyvinyl)-3-phosphoshikimate (R03460, EC 2.5.1.19). Catalysed by 3-phosphoshikimate 1-carboxyvinyltransferase: aroA (UPTC4110_1179).
7) 5-O-(1-Carboxyvinyl)-3-phosphoshikimate <=> Chorismate. 5-O-(1-Carboxyvinyl)-3-phosphoshikimate <=> Chorismate + Orthophosphate (R01714, EC 4.2.3.5). Catalysed by chorismate synthase: aroC (UPTC4110_1465).

Reaction sequence 8
1) D-Fructose 6-phosphate <=> D-Glucosamine 6-phosphate. L-Glutamine + D-Fructose 6-phosphate <=> L-Glutamate + D-Glucosamine 6-phosphate (R00768, EC 2.6.1.16). Catalysed by glutamine---fructose-6-phosphate transaminase (isomerizing): glmS (UPTC4110_0421).
2) D-Glucosamine 6-phosphate <=> alpha-D-Glucosamine 1-phosphate. alpha-D-Glucosamine 1-phosphate <=> D-Glucosamine 6-phosphate (R02060, EC 5.4.2.10). Catalysed by phosphoglucosamine mutase: glmM (UPTC4110_1541).
3) alpha-D-Glucosamine 1-phosphate <=> N-Acetyl-alpha-D-glucosamine 1-phosphate. Acetyl-CoA + alpha-D-Glucosamine 1-phosphate <=> CoA + N-Acetyl-alpha-D-glucosamine 1-phosphate (R05332, EC 2.3.1.157). Catalysed by bifunctional UDP-N-acetylglucosamine pyrophosphorylase / glucosamine-1-phosphate N-acetyltransferase: glmU (UPTC4110_0957).
4) N-Acetyl-alpha-D-glucosamine 1-phosphate <=> UDP-N-acetyl-alpha-D-glucosamine. UTP + N-Acetyl-alpha-D-glucosamine 1-phosphate <=> Diphosphate + UDP-N-acetyl-alpha-D-glucosamine (R00416, EC 2.7.7.23). Catalysed by bifunctional UDP-N-acetylglucosamine pyrophosphorylase / glucosamine-1-phosphate N-acetyltransferase: glmU.
5) UDP-N-acetyl-alpha-D-glucosamine <=> UDP-N-acetyl-3-(1-carboxyvinyl)-D-glucosamine. Phosphoenolpyruvate + UDP-N-acetyl-alpha-D-glucosamine <=> UDP-N-acetyl-3-(1-carboxyvinyl)-D-glucosamine + Orthophosphate (R00660, EC 2.5.1.7). Catalysed by UDP-N-acetylglucosamine 1-carboxyvinyltransferase: murA (UPTC4110_0757).
6) UDP-N-acetyl-3-(1-carboxyvinyl)-D-glucosamine <=> UDP-N-acetylmuramate. UDP-N-acetylmuramate + NAD+ <=> UDP-N-acetyl-3-(1-carboxyvinyl)-D-glucosamine + NADH + H+ (R03191, EC 1.3.1.98). Catalysed by UDP-N-acetylmuramate dehydrogenase: murB (UPTC4110_0156). Alternatively: UDP-N-acetylmuramate + NADP+ <=> UDP-N-acetyl-3-(1-carboxyvinyl)-D-glucosamine + NADPH + H+ (R03192, EC 1.3.1.98). Catalysed by UDP-N-acetylmuramate dehydrogenase: murB.

Reaction sequence 9
1) L-Aspartate <=> 4-Phospho-L-aspartate. ATP + L-Aspartate <=> ADP + 4-Phospho-L-aspartate (R00480, EC 2.7.2.4). Catalysed by aspartate kinase: lysC (UPTC4110_0684).
2) 4-Phospho-L-aspartate <=> L-Aspartate 4-semialdehyde. L-Aspartate 4-semialdehyde + Orthophosphate + NADP+ <=> 4-Phospho-L-aspartate + NADPH + H+ (R02291, EC 1.2.1.11). Catalysed by aspartate-semialdehyde dehydrogenase: asd (UPTC4110_0533).
3) L-Aspartate 4-semialdehyde <=> L-Homoserine. L-Homoserine + NAD+ <=> L-Aspartate 4-semialdehyde + NADH + H+ (R01773, EC 1.1.1.3). Catalysed by homoserine dehydrogenase: hom (UPTC4110_1392). Alternatively: L-Homoserine + NADP+ <=> L-Aspartate 4-semialdehyde + NADPH + H+ (R01775, EC 1.1.1.3). Catalysed by homoserine dehydrogenase: hom.
4) L-Homoserine <=> O-Phospho-L-homoserine. ATP + L-Homoserine <=> ADP + O-Phospho-L-homoserine (R01771, EC 2.7.1.39). Catalysed by homoserine kinase: thrB (UPTC4110_0218).
5) O-Phospho-L-homoserine <=> L-Threonine. O-Phospho-L-homoserine + H2O <=> L-Threonine + Orthophosphate (R01466, EC 4.2.3.1). Catalysed by threonine synthase: thrC (UPTC4110_0876).

Reaction sequence 10
1) UDP-N-acetyl-alpha-D-glucosamine <=> UDP-2-acetamido-2,6-dideoxy-beta-L-arabino-hexos-4-ulose. UDP-N-acetyl-alpha-D-glucosamine <=> UDP-2-acetamido-2,6-dideoxy-beta-L-arabino-hexos-4-ulose + H2O (R09697, EC 4.2.1.115). Catalysed by UDP-N-acetylglucosamine 4,6-dehydratase: pseB (UPTC4110_1284).
2) UDP-2-acetamido-2,6-dideoxy-beta-L-arabino-hexos-4-ulose <=> UDP-4-amino-4,6-dideoxy-N-acetyl-beta-L-altrosamine. UDP-4-amino-4,6-dideoxy-N-acetyl-beta-L-altrosamine + 2-Oxoglutarate <=> UDP-2-acetamido-2,6-dideoxy-beta-L-arabino-hexos-4-ulose + L-Glutamate (R09825, EC 2.6.1.92). Catalysed by UDP-4-amino-4,6-dideoxy-L-N-acetyl-beta-L-altrosamine transaminase: pseC (UPTC4110_1285).
3) UDP-4-amino-4,6-dideoxy-N-acetyl-beta-L-altrosamine <=> UDP-2,4-bis(acetamido)-2,4,6-trideoxy-beta-L-altropyranose. UDP-4-amino-4,6-dideoxy-N-acetyl-beta-L-altrosamine + Acetyl-CoA <=> UDP-2,4-bis(acetamido)-2,4,6-trideoxy-beta-L-altropyranose + CoA (R09842, EC 2.3.1.202). Catalysed by UDP-4-amino-4,6-dideoxy-N-acetyl-beta-L-altrosamine N-acetyltransferase: pseH (UPTC4110_1301).
4) UDP-2,4-bis(acetamido)-2,4,6-trideoxy-beta-L-altropyranose <=> 2,4-Bis(acetamido)-2,4,6-trideoxy-beta-L-altropyranose. UDP-2,4-bis(acetamido)-2,4,6-trideoxy-beta-L-altropyranose + H2O <=> 2,4-Bis(acetamido)-2,4,6-trideoxy-beta-L-altropyranose + UDP (R09834, EC 3.6.1.57). Catalysed by UDP-2,4-diacetamido-2,4,6-trideoxy-beta-L-altropyranose hydrolase: pseG (UPTC4110_1300).
5) 2,4-Bis(acetamido)-2,4,6-trideoxy-beta-L-altropyranose <=> Pseudaminic acid. 2,4-Bis(acetamido)-2,4,6-trideoxy-beta-L-altropyranose + Phosphoenolpyruvate + H2O <=> Pseudaminic acid + Orthophosphate (R09841, EC 2.5.1.97). Catalysed by pseudaminic acid synthase: pseI (UPTC4110_0170).
6) Pseudaminic acid <=> CMP-pseudaminic acid. Pseudaminic acid + CTP <=> CMP-pseudaminic acid + Diphosphate (R09843, EC 2.7.7.81). Catalysed by pseudaminic acid cytidylyltransferase: pseF (UPTC4110_1296).

Reaction sequence 11
1) IMP <=> Xanthosine 5'-phosphate. IMP + NAD+ + H2O <=> Xanthosine 5'-phosphate + NADH + H+ (R01130, EC 1.1.1.205). Catalysed by IMP dehydrogenase: guaB (UPTC4110_1142).
2) Xanthosine 5'-phosphate <=> GMP. ATP + Xanthosine 5'-phosphate + Ammonia <=> AMP + Diphosphate + GMP (R01230, EC 6.3.5.2). Catalysed by GMP synthase (glutamine-hydrolysing): guaA (UPTC4110_0505). Alternatively: ATP + Xanthosine 5'-phosphate + L-Glutamine + H2O <=> AMP + Diphosphate + GMP + L-Glutamate (R01231, EC 6.3.5.2). Catalysed by GMP synthase (glutamine-hydrolysing): guaA.
3) GMP <=> GDP. ATP + GMP <=> ADP + GDP (R00332, EC 2.7.4.8). Catalysed by guanylate kinase: gmk (UPTC4110_1070).
4) GDP <=> GTP. ATP + GDP <=> ADP + GTP (R00330, EC 2.7.4.6). Catalysed by nucleoside-diphosphate kinase: ndk.

Reaction sequence 12
1) UMP <=> UDP. ATP + UMP <=> ADP + UDP (R00158, EC 2.7.4.22). Catalysed by uridylate kinase: pyrH (UPTC4110_0624).
2) UDP <=> UTP. ATP + UDP <=> ADP + UTP (R00156, EC 2.7.4.6). Catalysed by nucleoside-diphosphate kinase: ndk.
3) UTP <=> CTP. ATP + UTP + Ammonia <=> ADP + Orthophosphate + CTP (R00571, EC 6.3.4.2). Catalysed by CTP synthase: pyrG (UPTC4110_0015). Alternatively: ATP + UTP + L-Glutamine + H2O <=> ADP + Orthophosphate + CTP + L-Glutamate (R00573, EC 6.3.4.2). Catalysed by CTP synthase: pyrG.
4) CTP <=> CDP. ATP + CDP <=> ADP + CTP (R00570, EC 2.7.4.6). Catalysed by nucleoside-diphosphate kinase: ndk.

Reaction sequence 13
1) Sedoheptulose 7-phosphate <=> D-glycero-beta-D-manno-Heptose 7-phosphate (R05645, EC 5.3.1.28). Catalysed by D-sedoheptulose 7-phosphate isomerase: gmhA (UPTC4110_0481).
2) D-glycero-beta-D-manno-Heptose 7-phosphate <=> D-glycero-beta-D-manno-Heptose 1,7-bisphosphate. ATP + D-glycero-beta-D-manno-Heptose 7-phosphate <=> ADP + D-glycero-beta-D-manno-Heptose 1,7-bisphosphate (R05646, EC 2.7.1.167). Catalysed by D-beta-D-heptose 7-phosphate kinase / D-beta-D-heptose 1-phosphate adenosyltransferase: waaE (UPTC4110_0480).
3) D-glycero-beta-D-manno-Heptose 1,7-bisphosphate <=> D-glycero-beta-D-manno-Heptose 1-phosphate. D-glycero-beta-D-manno-Heptose 1,7-bisphosphate + H2O <=> D-glycero-beta-D-manno-Heptose 1-phosphate + Orthophosphate (R05647, EC 3.1.3.82). Catalysed by D-glycero-D-manno-heptose 1,7-bisphosphate phosphatase: gmhB (UPTC4110_0478).
4) D-glycero-beta-D-manno-Heptose 1-phosphate <=> ADP-D-glycero-beta-D-manno-heptose. ATP + D-glycero-beta-D-manno-Heptose 1-phosphate <=> Diphosphate + ADP-D-glycero-beta-D-manno-heptose (R05644, EC 2.7.7.70). Catalysed by D-beta-D-heptose 7-phosphate kinase / D-beta-D-heptose 1-phosphate adenosyltransferase: waaE.
5) ADP-D-glycero-beta-D-manno-heptose <=> ADP-L-glycero-beta-D-manno-heptose (R05176, EC 5.1.3.20). Catalysed by ADP-L-glycero-D-manno-heptose 6-epimerase: waaD (UPTC4110_0479).

Reaction sequence 14
1) D-Fructose 6-phosphate + D-Glyceraldehyde 3-phosphate <=> D-Erythrose 4-phosphate + D-Xylulose 5-phosphate (R01067, EC 2.2.1.1). Catalysed by transketolase: tkt (UPTC4110_0115).
2) D-Erythrose 4-phosphate + D-Fructose 6-phosphate <=> Sedoheptulose 7-phosphate + D-Glyceraldehyde 3-phosphate. Sedoheptulose 7-phosphate + D-Glyceraldehyde 3-phosphate <=> D-Erythrose 4-phosphate + D-Fructose 6-phosphate (R08575, EC 2.2.1.2). Catalysed by transaldolase: tal (UPTC4110_1339).
3) Sedoheptulose 7-phosphate + D-Glyceraldehyde 3-phosphate <=> D-Ribose 5-phosphate + D-Xylulose 5-phosphate (R01641, EC 2.2.1.1). Catalysed by transketolase: tkt.
4) D-Xylulose 5-phosphate <=> D-Ribulose 5-phosphate. D-Ribulose 5-phosphate <=> D-Xylulose 5-phosphate (R01529, EC 5.1.3.1). Catalysed by ribulose-phosphate 3-epimerase: rpe (UPTC4110_1006).
5) D-Ribulose 5-phosphate <=> D-Ribose 5-phosphate. D-Ribose 5-phosphate <=> D-Ribulose 5-phosphate (R01056, EC 5.3.1.6). Catalysed by ribose 5-phosphate isomerase B: rpiB (UPTC4110_0697).

Reaction sequence 15
1) Pantothenate <=> D-4'-Phosphopantothenate. ATP + Pantothenate <=> ADP + D-4'-Phosphopantothenate (R03018, EC 2.7.1.33). Catalysed by type III pantothenate kinase: coaX (UPTC4110_0484).
2) D-4'-Phosphopantothenate <=> (R)-4'-Phosphopantothenoyl-L-cysteine. CTP + D-4'-Phosphopantothenate + L-Cysteine <=> CMP + Diphosphate + (R)-4'-Phosphopantothenoyl-L-cysteine (R04231, EC 6.3.2.5). Catalysed by phosphopantothenoylcysteine decarboxylase / phosphopantothenate---cysteine ligase: dfp (UPTC4110_0956).
3) (R)-4'-Phosphopantothenoyl-L-cysteine <=> Pantetheine 4'-phosphate. (R)-4'-Phosphopantothenoyl-L-cysteine <=> Pantetheine 4'-phosphate + CO2 (R03269, EC 4.1.1.36). Catalysed by phosphopantothenoylcysteine decarboxylase / phosphopantothenate---cysteine ligase: dfp.
4) Pantetheine 4'-phosphate <=> Dephospho-CoA. ATP + Pantetheine 4'-phosphate <=> Diphosphate + Dephospho-CoA (R03035, EC 2.7.7.3). Catalysed by pantetheine-phosphate adenylyltransferase: coaD (UPTC4110_0763).
5) Dephospho-CoA <=> CoA. ATP + Dephospho-CoA <=> ADP + CoA (R00130, EC 2.7.1.24). Catalysed by dephospho-CoA kinase: coaE (UPTC4110_0055).

Reaction sequence 16
1) Pimeloyl-[acyl-carrier protein] <=> 8-Amino-7-oxononanoate. Pimeloyl-[acyl-carrier protein] + L-Alanine <=> 8-Amino-7-oxononanoate + Acyl-carrier protein + CO2 (R10124, EC 2.3.1.47). Catalysed by 8-amino-7-oxononanoate synthase: bioF (UPTC4110_1363).
2) New starting compound: Pimeloyl-CoA <=> 8-Amino-7-oxononanoate. Pimeloyl-CoA + L-Alanine <=> 8-Amino-7-oxononanoate + CoA + CO2 (R03210, EC 2.3.1.47). Catalysed by 8-amino-7-oxononanoate synthase: bioF.
3) 8-Amino-7-oxononanoate <=> 7,8-Diaminononanoate. S-Adenosyl-L-methionine + 8-Amino-7-oxononanoate <=> S-Adenosyl-4-methylthio-2-oxobutanoate + 7,8-Diaminononanoate (R03231, EC 2.6.1.62). Catalysed by adenosylmethionine---8-amino-7-oxononanoate aminotransferase: bioA (UPTC4110_1365).
4) 7,8-Diaminononanoate <=> Dethiobiotin. ATP + 7,8-Diaminononanoate + CO2 <=> ADP + Orthophosphate + Dethiobiotin (R03182, EC 6.3.3.3). Catalysed by dethiobiotin synthetase: bioD (UPTC4110_1366).
5) Dethiobiotin <=> Biotin. Dethiobiotin + Sulfur donor + 2 S-Adenosyl-L-methionine + 2 e- + 2 H+ <=> Biotin + 2 L-Methionine + 2 5'-Deoxyadenosine (R01078, EC 2.8.1.6). Catalysed by biotin synthase: bioB (UPTC4110_0160).

Reaction sequence 17
1) GTP <=> (8S)-3',8-Cyclo-7,8-dihydroguanosine 5'-triphosphate. GTP + S-Adenosyl-L-methionine + Reduced acceptor <=> (8S)-3',8-Cyclo-7,8-dihydroguanosine 5'-triphosphate + 5'-Deoxyadenosine + L-Methionine + Acceptor (R09394, EC 4.1.99.22). Catalysed by GTP 3',8-cyclase: moaA (UPTC4110_1404).
2) (8S)-3',8-Cyclo-7,8-dihydroguanosine 5'-triphosphate <=> Precursor Z. (8S)-3',8-Cyclo-7,8-dihydroguanosine 5'-triphosphate + H2O <=> Precursor Z + Diphosphate (R11372, EC 4.6.1.17). Catalysed by cyclic pyranopterin monophosphate synthase: moaC (UPTC4110_0145).
3) Precursor Z <=> Molybdopterin. Precursor Z + 2 Thiocarboxy-[sulfur-carrier protein] <=> Molybdopterin + 2 Sulfur-carrier protein (R09395, EC 2.8.1.12). Catalysed by molybdopterin synthase catalytic subunit: moaE (UPTC4110_0347).
4) Molybdopterin <=> Adenylated molybdopterin. ATP + Molybdopterin <=> Diphosphate + Adenylated molybdopterin (R09726, EC 2.7.7.75). Catalysed by molybdopterin adenylyltransferase: mogA (UPTC4110_0718).
5) Adenylated molybdopterin <=> Molybdoenzyme molybdenum cofactor. Adenylated molybdopterin + Molybdate <=> Molybdoenzyme molybdenum cofactor + AMP + H2O (R09735, EC 2.10.1.1). Catalysed by molybdopterin molybdotransferase: moeA2 (UPTC4110_0346), moeA1 (UPTC4110_0758).

Reaction sequence 18
1) Chorismate <=> 3-[(1-Carboxyvinyl)oxy]benzoate. Chorismate <=> 3-[(1-Carboxyvinyl)oxy]benzoate + H2O (R10666, EC 4.2.1.151). Catalysed by chorismate dehydratase: mqnA2 (UPTC4110_1277).
2) 3-[(1-Carboxyvinyl)oxy]benzoate <=> 6-Amino-6-deoxyfutalosine. S-Adenosyl-L-methionine + 3-[(1-Carboxyvinyl)oxy]benzoate + H2O <=> 6-Amino-6-deoxyfutalosine + L-Methionine + HCO3- (R10667, EC 2.5.1.120). Catalysed by aminodeoxyfutalosine synthase: UPTC4110_0423.
3) 6-Amino-6-deoxyfutalosine <=> Dehypoxanthine futalosine. 6-Amino-6-deoxyfutalosine + H2O <=> Dehypoxanthine futalosine + Adenine (R10668, EC 3.2.2.30). Catalysed by adenosylhomocysteine/aminodeoxyfutalosine nucleosidase: pfs (UPTC4110_0203).
4) Dehypoxanthine futalosine <=> Cyclic dehypoxanthine futalosine. Dehypoxanthine futalosine + S-Adenosyl-L-methionine <=> Cyclic dehypoxanthine futalosine + 5'-Deoxyadenosine + L-Methionine (R08588, EC 1.21.98.1). Catalysed by cyclic dehypoxanthinyl futalosine synthase: mqnC (UPTC4110_0701).
5) Cyclic dehypoxanthine futalosine <=> 1,4-Dihydroxy-6-naphthoate. Cyclic dehypoxanthine futalosine <=> 1,4-Dihydroxy-6-naphthoate + Glycerone (R08589, EC 4.1.99.29). Catalysed by 5,8-dihydroxy-2-naphthoate synthase: mqnD (UPTC4110_0154).

Reaction sequence 19
1) IMP <=> N6-(1,2-Dicarboxyethyl)-AMP. GTP + IMP + L-Aspartate <=> GDP + Orthophosphate + N6-(1,2-Dicarboxyethyl)-AMP (R01135, EC 6.3.4.4). Catalysed by adenylosuccinate synthase: purA (UPTC4110_0364).
2) N6-(1,2-Dicarboxyethyl)-AMP <=> AMP. N6-(1,2-Dicarboxyethyl)-AMP <=> Fumarate + AMP (R01083, EC 4.3.2.2). Catalysed by adenylosuccinate lyase: purB (UPTC4110_0027).
3) AMP <=> ADP. ATP + AMP <=> 2 ADP (R00127, EC 2.7.4.3). Catalysed by adenylate kinase: adk (UPTC4110_0659).
4) ADP <=> ATP. ATP + NDP <=> ADP + Nucleoside triphosphate (R00331, EC 2.7.4.6). Catalysed by nucleoside-diphosphate kinase: ndk.

Reaction sequence 20
1) D-Ribulose 5-phosphate <=> D-Arabinose 5-phosphate. D-Arabinose 5-phosphate <=> D-Ribulose 5-phosphate (R01530, EC 5.3.1.13). Catalysed by arabinose-5-phosphate isomerase: kpsF (UPTC4110_0301).
2) D-Arabinose 5-phosphate <=> 3-Deoxy-D-manno-octulosonate 8-phosphate. 3-Deoxy-D-manno-octulosonate 8-phosphate + Orthophosphate <=> Phosphoenolpyruvate + D-Arabinose 5-phosphate + H2O (R03254, EC 2.5.1.55). Catalysed by 2-dehydro-3-deoxyphosphooctonate aldolase (KDO 8-P synthase): kdsA (UPTC4110_0545).
3) 3-Deoxy-D-manno-octulosonate 8-phosphate <=> 3-Deoxy-D-manno-octulosonate. 3-Deoxy-D-manno-octulosonate 8-phosphate + H2O <=> 3-Deoxy-D-manno-octulosonate + Orthophosphate (R03350, EC 3.1.3.45). Catalysed by 3-deoxy-D-manno-octulosonate 8-phosphate phosphatase (KDO 8-P phosphatase): kdsC (UPTC4110_0667).
4) 3-Deoxy-D-manno-octulosonate <=> CMP-3-deoxy-D-manno-octulosonate. CTP + 3-Deoxy-D-manno-octulosonate <=> Diphosphate + CMP-3-deoxy-D-manno-octulosonate (R03351, EC 2.7.7.38). Catalysed by 3-deoxy-manno-octulosonate cytidylyltransferase (CMP-KDO synthetase): kdsB (UPTC4110_0877).

Reaction sequence 21 (genes listed for only part of it)
1) Acetyl-CoA <=> Malonyl-CoA. ATP + Acetyl-CoA + HCO3- <=> ADP + Orthophosphate + Malonyl-CoA (R00742, EC 6.4.1.2). Catalysed by acetyl-CoA carboxylase, biotin carboxylase subunit: accC (UPTC4110_1281); acetyl-CoA carboxylase carboxyl transferase subunit alpha: accA (UPTC4110_0294); acetyl-CoA carboxylase carboxyl transferase subunit beta: accD (UPTC4110_0212); acetyl-CoA carboxylase biotin carboxyl carrier protein: accB (UPTC4110_1282).
2) Malonyl-CoA <=> Malonyl-[acyl-carrier protein]. Malonyl-CoA + Acyl-carrier protein <=> CoA + Malonyl-[acyl-carrier protein] (R01626, EC 2.3.1.39). Catalysed by [acyl-carrier-protein] S-malonyltransferase: fabD (UPTC4110_0202).
3) From the substrate of step 1: Acetyl-CoA <=> Acetyl-[acyl-carrier protein]. Reaction R01624. No gene is listed for this step.
4) Acetyl-[acyl-carrier protein] + Malonyl-[acyl-carrier protein] <=> Acetoacetyl-[acp]. Acetyl-[acyl-carrier protein] + Malonyl-[acyl-carrier protein] <=> Acetoacetyl-[acp] + CO2 + Acyl-carrier protein (R04355, EC 2.3.1.179). Catalysed by 3-oxoacyl-[acyl-carrier-protein] synthase II: fabF (UPTC4110_0293).
* Alternative to steps 3-4: Acetyl-CoA + Malonyl-[acyl-carrier protein] <=> Acetoacetyl-[acp]. Acetyl-CoA + Malonyl-[acyl-carrier protein] <=> Acetoacetyl-[acp] + CoA + CO2 (R10707, EC 2.3.1.180). Catalysed by 3-oxoacyl-[acyl-carrier-protein] synthase III: UPTC4110_1293, fabH (UPTC4110_1314).

Reaction sequence 22
1) 5-(2-Hydroxyethyl)-4-methylthiazole <=> 4-Methyl-5-(2-phosphooxyethyl)thiazole. ATP + 5-(2-Hydroxyethyl)-4-methylthiazole <=> ADP + 4-Methyl-5-(2-phosphooxyethyl)thiazole (R04448, EC 2.7.1.50). Catalysed by hydroxyethylthiazole kinase: thiM (UPTC4110_1105).
2) New starting compound: 4-Amino-5-hydroxymethyl-2-methylpyrimidine <=> 4-Amino-2-methyl-5-(phosphooxymethyl)pyrimidine. ATP + 4-Amino-5-hydroxymethyl-2-methylpyrimidine <=> ADP + 4-Amino-2-methyl-5-(phosphooxymethyl)pyrimidine (R03471, EC 2.7.1.49). Catalysed by hydroxymethylpyrimidine/phosphomethylpyrimidine kinase: thiD (UPTC4110_1106).
3) 4-Amino-2-methyl-5-(phosphooxymethyl)pyrimidine <=> 4-Amino-5-hydroxymethyl-2-methylpyrimidine diphosphate. ATP + 4-Amino-2-methyl-5-(phosphooxymethyl)pyrimidine <=> ADP + 4-Amino-5-hydroxymethyl-2-methylpyrimidine diphosphate (R04509, EC 2.7.4.7). Catalysed by hydroxymethylpyrimidine/phosphomethylpyrimidine kinase: thiD.
4) 4-Amino-5-hydroxymethyl-2-methylpyrimidine diphosphate + 4-Methyl-5-(2-phosphooxyethyl)thiazole <=> Thiamin monophosphate. 4-Amino-5-hydroxymethyl-2-methylpyrimidine diphosphate + 4-Methyl-5-(2-phosphooxyethyl)thiazole <=> Diphosphate + Thiamin monophosphate (R03223, EC 2.5.1.3). Catalysed by thiamine-phosphate pyrophosphorylase: thiE (UPTC4110_1104), UPTC4110_1129.

Reaction sequence 23
1) 3-Phospho-D-glycerate <=> 3-Phosphonooxypyruvate. 3-Phospho-D-glycerate + NAD+ <=> 3-Phosphonooxypyruvate + NADH + H+ (R01513, EC 1.1.1.95). Catalysed by D-3-phosphoglycerate dehydrogenase / 2-oxoglutarate reductase: serA (UPTC4110_1175).
2) 3-Phosphonooxypyruvate <=> O-Phospho-L-serine. O-Phospho-L-serine + 2-Oxoglutarate <=> 3-Phosphonooxypyruvate + L-Glutamate (R04173, EC 2.6.1.52). Catalysed by phosphoserine aminotransferase: serC (UPTC4110_1323).

Name of this pathway: Metabolic pathways - Campylobacter lari CCUG 22395
KEGG pathway clq01100
Class: Pathway map
